# Glycine, serine and threonine metabolism - Mycoplasmoides gallisepticum NC96_1596-4-2P
KEGG pathway mgnc00260
Organism: Mycoplasmoides gallisepticum NC96_1596-4-2P (Prokaryotes > Bacteria > Mycoplasmatota > Mycoplasmoides)
The steps and any description are KEGG's general ones. This genome's genes are matched to them by orthology.
Only part of this genome's gene assignments is listed here.
Class: Metabolism > Amino acid metabolism

Serine is derived from 3-phospho-D-glycerate, an intermediate of glycolysis, and glycine is derived from serine. Threonine is an essential amino acid, which animals cannot synthesize. In bacteria and plants, threonine is derived from aspartate.

Reactions
- Glycine <=> L-Serine. 5,10-Methylenetetrahydrofolate + Glycine + H2O <=> Tetrahydrofolate + L-Serine (R00945, EC 2.1.2.1). Catalysed by glycine hydroxymethyltransferase: glyA (HFMG96NCA_2215).
- Dihydrolipoylprotein => Lipoylprotein. Dihydrolipoylprotein + NAD+ <=> Lipoylprotein + NADH + H+ (R03815, EC 1.8.1.4). Catalysed by dihydrolipoyl dehydrogenase: lpd (HFMG96NCA_3775).
- 2-Phospho-D-glycerate <=> 3-Phospho-D-glycerate (R01518, EC 5.4.2.12). Catalysed by 2,3-bisphosphoglycerate-independent phosphoglycerate mutase: gpmI (HFMG96NCA_4625).
